Cardiolipin Biosynthesis CL(18:1(9Z)/22:5(7Z,10Z,13Z,16Z,19Z)/20:3(11Z,14Z,17Z)/18:2(9Z,12Z)) (PW299290)

Organism: Mus musculus
Category: Metabolic
Propagated by homology from PW217878

Summary:
Cardiolipin (CL) is an important component of the inner mitochondrial membrane where it constitutes about 20% of the total lipid composition. It is essential for the optimal function of numerous enzymes that are involved in mitochondrial energy metabolism (Wikipedia). Cardiolipin biosynthesis occurs mainly in the mitochondria, but there also exists an alternative synthesis route for CDP-diacylglycerol that takes place in the endoplasmic reticulum. This second route may supplement this pathway. All membrane-localized enzymes are coloured dark green in the image. First, dihydroxyacetone phosphate (or glycerone phosphate) from glycolysis is used by the cytosolic enzyme glycerol-3-phosphate dehydrogenase [NAD(+)] to synthesize sn-glycerol 3-phosphate. Second, the mitochondrial outer membrane enzyme glycerol-3-phosphate acyltransferase esterifies an acyl-group to the sn-1 position of sn-glycerol 3-phosphate to form 1-acyl-sn-glycerol 3-phosphate (lysophosphatidic acid or LPA). Third, the enzyme 1-acyl-sn-glycerol-3-phosphate acyltransferase converts LPA into phosphatidic acid (PA or 1,2-diacyl-sn-glycerol 3-phosphate) by esterifying an acyl-group to the sn-2 position of the glycerol backbone. PA is then transferred to the inner mitochondrial membrane to continue cardiolipin synthesis. Fourth, magnesium-dependent phosphatidate cytidylyltransferase catalyzes the conversion of PA into CDP-diacylglycerol. Fifth, CDP-diacylglycerol--glycerol-3-phosphate 3-phosphatidyltransferase synthesizes phosphatidylglycerophosphate (PGP). Sixth, phosphatidylglycerophosphatase and protein-tyrosine phosphatase dephosphorylates PGP to form phosphatidylglycerol (PG). Last, cardiolipin synthase catalyzes the synthesis of cardiolipin by transferring a phosphatidyl group from a second CDP-diacylglycerol to PG. It requires a divalent metal cation cofactor.

Reactions among these elements:
1. Dihydroxyacetone phosphate + NADH => Glycerol 3-phosphate + NAD; catalysed by Glycerol-3-phosphate dehydrogenase [NAD(+)], cytoplasmic (Gpd1)
2. Oleoyl-CoA + Glycerol 3-phosphate => Coenzyme A + LysoPA(18:1(9Z)/0:0); catalysed by Glycerol-3-phosphate acyltransferase (Gpam), glycerol-3-phosphate acyltransferase
3. LysoPA(18:1(9Z)/0:0) + Clupanodonoyl-CoA => PA(18:1(9Z)/22:5(7Z,10Z,13Z,16Z,19Z)) + Coenzyme A; catalysed by 1-Acyl-sn-glycerol-3-phosphate acyltransferase epsilon (Agpat5)
4. Cytidine triphosphate + PA(18:1(9Z)/22:5(7Z,10Z,13Z,16Z,19Z)) => Pyrophosphate + CDP-DG(18:1(9Z)/22:5(7Z,10Z,13Z,16Z,19Z)); catalysed by Phosphatidate cytidylyltransferase 2 (Cds2)
5. CDP-DG(18:1(9Z)/22:5(7Z,10Z,13Z,16Z,19Z)) + Glycerol 3-phosphate => PGP(18:1(9Z)/22:5(7Z,10Z,13Z,16Z,19Z)) + Cytidine monophosphate; catalysed by CDP-diacylglycerol--glycerol-3-phosphate 3-phosphatidyltransferase, mitochondrial (Pgs1)

Proteins:
Glycerol-3-phosphate dehydrogenase [NAD(+)], cytoplasmic (Gpd1, P13707); Glycerol-3-phosphate dehydrogenase [NAD(+)], cytoplasmic (Gpd1, Q5DTS5); 1-Acyl-sn-glycerol-3-phosphate acyltransferase epsilon (Agpat5, Q9D1E8); 1-acyl-sn-glycerol-3-phosphate acyltransferase epsilon (Agpat5, Q8CGN6); Phosphatidate cytidylyltransferase 2 (Cds2, Q99L43); Phosphatidate cytidylyltransferase 2 (Cds2, Q6NSU1); CDP-diacylglycerol--glycerol-3-phosphate 3-phosphatidyltransferase, mitochondrial (Pgs1, Q8BHF7); CDP-diacylglycerol--glycerol-3-phosphate 3-phosphatidyltransferase, mitochondrial (Pgs1, Q8R4R7); Phosphatidylglycerophosphatase and protein-tyrosine phosphatase 1 (Ptpmt1, Q66GT5); Phosphatidylglycerophosphatase and protein-tyrosine phosphatase 1 (Ptpmt1, Q9D622); Glycerol-3-phosphate acyltransferase; Cardiolipin synthase

Genes in the diagram:
Gpam, Crls1

Metabolites:
CDP-DG(18:1(9Z)/22:5(7Z,10Z,13Z,16Z,19Z)); Clupanodonoyl-CoA; Coenzyme A; Cytidine monophosphate; Cytidine triphosphate; Dihydroxyacetone phosphate; Glycerol 3-phosphate; Hydrogen Ion; LysoPA(18:1(9Z)/0:0); NAD; NADH; Oleoyl-CoA; PA(18:1(9Z)/22:5(7Z,10Z,13Z,16Z,19Z)); PG(16:0/16:0); PGP(18:1(9Z)/22:5(7Z,10Z,13Z,16Z,19Z)); Phosphate; Pyrophosphate; Water